Cardiolipin Biosynthesis CL(a-13:0/i-19:0/i-14:0/i-22:0)[rac] (SMP0467988)

Organism: Homo sapiens
Category: Metabolite Pathway / Metabolic

Description
Cardiolipin (CL) is an important component of the inner mitochondrial membrane where it constitutes about 20% of the total lipid composition. It is essential for the optimal function of numerous enzymes that are involved in mitochondrial energy metabolism (Wikipedia). Cardiolipin biosynthesis occurs mainly in the mitochondria, but there also exists an alternative synthesis route for CDP-diacylglycerol that takes place in the endoplasmic reticulum. This second route may supplement this pathway. All membrane-localized enzymes are coloured dark green in the image. First, dihydroxyacetone phosphate (or glycerone phosphate) from glycolysis is used by the cytosolic enzyme glycerol-3-phosphate dehydrogenase [NAD(+)] to synthesize sn-glycerol 3-phosphate. Second, the mitochondrial outer membrane enzyme glycerol-3-phosphate acyltransferase esterifies an acyl-group to the sn-1 position of sn-glycerol 3-phosphate to form 1-acyl-sn-glycerol 3-phosphate (lysophosphatidic acid or LPA). Third, the enzyme 1-acyl-sn-glycerol-3-phosphate acyltransferase converts LPA into phosphatidic acid (PA or 1,2-diacyl-sn-glycerol 3-phosphate) by esterifying an acyl-group to the sn-2 position of the glycerol backbone. PA is then transferred to the inner mitochondrial membrane to continue cardiolipin synthesis. Fourth, magnesium-dependent phosphatidate cytidylyltransferase catalyzes the conversion of PA into CDP-diacylglycerol. Fifth, CDP-diacylglycerol--glycerol-3-phosphate 3-phosphatidyltransferase synthesizes phosphatidylglycerophosphate (PGP). Sixth, phosphatidylglycerophosphatase and protein-tyrosine phosphatase dephosphorylates PGP to form phosphatidylglycerol (PG). Last, cardiolipin synthase catalyzes the synthesis of cardiolipin by transferring a phosphatidyl group from a second CDP-diacylglycerol to PG. It requires a divalent metal cation cofactor.

References
PMID 16678169, PMID 21173190, PMID 22409430, PMID 16460752, PMID 24549054, PMID 7772607, PMID 14702039, PMID 17974005